D-Glutamine and D-glutamate metabolism in Bacillus amyloliquefaciens
Subsystem of Bacillus_amyloliquefaciens_strain_ONU_553_SEED_model (emmamglass/reconstructor), a genome-scale metabolic model of Bacillus amyloliquefaciens. It holds 4 reactions and 3 genes.
The model file names no subsystems; reactions are grouped by the subsystem or pathway that their identifiers have in BiGG, VMH, KEGG or MetaCyc, so a group may be only a fragment of its pathway.

reaction | equation | compartment | EC | gene rule | PMID
rxn00193_c0: glutamate racemase | L-Glutamate <-> D-Glutamate | cytosol_0 | 5.1.1.3 | fig|1390.556.peg.2663 or fig|1390.556.peg.3042 | -
rxn01157_c0: D glutamate hydro lyase cyclizing 5 oxo D proline forming | D-Glutamate <-> H2O + 5-Oxo-D-proline | cytosol_0 | 4.2.1.48 | fig|1390.556.peg.2610 | -
rxn02008_c0: UDP-N-acetylmuramoyl-L-alanine:D-glutamate ligase(ADP-forming) | UDP-N-acetylmuramoyl-L-alanine + ATP + D-Glutamate -> Phosphate + H+ + ADP + UDP-N-acetylmuramoyl-L-alanyl-D-glutamate | cytosol_0 | 6.3.2.9 | unknown gene | -
rxn02286_c0: UDP-N-acetylmuramate:L-alanine ligase (ADP-forming) | UDP-MurNAc + L-Alanine + ATP -> H+ + UDP-N-acetylmuramoyl-L-alanine + Phosphate + ADP | cytosol_0 | 6.3.2.8 | unknown gene | -